Porphyrin and chlorophyll metabolism in Saccharomyces cerevisiae S288C
Subsystem of The Consensus Genome-Scale Metabolic Model of Yeast (hongzhonglu/digital_cell_course), a genome-scale metabolic model of Saccharomyces cerevisiae S288C. It holds 12 reactions and 20 genes.

reaction | equation | compartment | EC | gene rule | PMID
5-aminolevulinate synthase | H+ + L-glycine + succinyl-CoA => 5-aminolevulinate + carbon dioxide + coenzyme A | mitochondrion | 2.3.1.37 | HEM1 | -
porphobilinogen synthase | 2 5-aminolevulinate => H+ + 2 H2O + porphobilinogen | cytoplasm | 4.2.1.24 | HEM2 | -
hydroxymethylbilane synthase | H2O + 4 porphobilinogen => 4 ammonium + preuroporphyrinogen | cytoplasm | 2.5.1.61 | HEM3 | -
uroporphyrinogen-III synthase | preuroporphyrinogen => H2O + uroporphyrinogen III | cytoplasm | 4.2.1.75 | HEM4 | -
uroporphyrinogen decarboxylase (uroporphyrinogen III) | 4 H+ + uroporphyrinogen III => 4 carbon dioxide + coproporphyrinogen III | cytoplasm | 4.1.1.37 | HEM12 | -
coproporphyrinogen oxidase (O2 required) | coproporphyrinogen III + 2 H+ + oxygen => 2 carbon dioxide + 2 H2O + protoporphyrinogen | cytoplasm | 1.3.3.3 | HEM13 | -
protoporphyrinogen oxidase | 3 oxygen + 2 protoporphyrinogen => 6 H2O + 2 protoporphyrin | mitochondrion | 1.3.3.4 | HEM14 | -
ferrochelatase | iron(2+) + protoporphyrin => ferroheme b + 2 H+ | mitochondrion | 4.99.1.1 | HEM15 | -
Heme O synthase | farnesyl diphosphate + ferroheme b + H2O => diphosphate + heme o | mitochondrion | 2.5.1.- | COX10 | 11788607
heme O monooxygenase | heme o + NADH + oxygen => H2O + heme a + NAD | mitochondrion | 1.18.1.6 | COX15 or (ARH1 and YAH1) | 11788607
Fe(II):NADP+ oxidoreductase | NADPH [cytoplasm] + 2 iron(3+) [extracellular] <=> H+ [cytoplasm] + 2 iron(2+) [cytoplasm] + NADP(+) [cytoplasm] | several | 1.16.1.7 | FRE8 or FRE2 or FRE1 or FRE4 or FRE7 or FRE3 or FRE5 | -
Fe(II):NADP+ oxidoreductase | NADPH [cytoplasm] + 2 iron(3+) [vacuole] <=> H+ [cytoplasm] + 2 iron(2+) [cytoplasm] + NADP(+) [cytoplasm] | several | 1.16.1.7 | FRE6 | -